One subsystem of AGORA2 Staphylococcus aureus subsp aureus 122051, a genome-scale metabolic model of Staphylococcus aureus subsp aureus 122051, version 2.01: 11 reactions and 11 genes.

reaction | equation | compartment | EC | gene rule | PMID
3-deoxy-D-arabino-heptulosonate 7-phosphate synthetase | D-Erythrose 4-phosphate + H2O + Phosphoenolpyruvate -> 2-Dehydro-3-deoxy-D-arabino-heptonate 7-phosphate + phosphate | cytosol | 4.1.2.15 | unknown genes and S122051_RS12575 | -
3-dehydroquinate synthase | 2-Dehydro-3-deoxy-D-arabino-heptonate 7-phosphate -> 3-Dehydroquinate + phosphate | cytosol | 4.2.3.4 | S122051_RS11270 | -
3-dehydroquinate dehydratase, irreversible | 3-Dehydroquinate -> 3-Dehydroshikimate + H2O | cytosol | 4.2.1.10 | S122051_RS10885 | -
shikimate dehydrogenase | 3-Dehydroshikimate + H+ + NADPH <-> NADP+ + Shikimate | cytosol | 1.1.1.25 | S122051_RS11920 | -
shikimate kinase | ATP + Shikimate -> ADP + H+ + Shikimate 5-phosphate | cytosol | 2.7.1.71 | 1137131.3.111_1.peg | -
3-phosphoshikimate 1-carboxyvinyltransferase | Phosphoenolpyruvate + Shikimate 5-phosphate <-> 5-O-(1-Carboxyvinyl)-3-phosphoshikimate + phosphate | cytosol | 2.5.1.19 | 1137131.3.1407.peg | -
chorismate synthase | 5-O-(1-Carboxyvinyl)-3-phosphoshikimate -> chorismate + phosphate | cytosol | 4.2.3.5 | 1137131.3.1409.peg | -
chorismate mutase | chorismate -> Prephenate | cytosol | 5.4.99.5 | 1137131.3.1676_10.peg | -
L-arogenate:2-oxoglutarate aminotransferase | L-Arogenate + Oxaloacetate <-> L-aspartate + Prephenate | cytosol | 2.6.1.57 | 1137131.3.1031_21.peg or 1137131.3.772_17.peg | -
prephenate dehydratase | H+ + Prephenate -> CO2 + H2O + keto-phenylpyruvate | cytosol | 4.2.1.51 | 1137131.3.1052_13.peg | -
Phenylalanine Transaminase | 2-Oxoglutarate + L-phenylalanine <-> L-glutamate + keto-phenylpyruvate | cytosol | 2.6.1.1, 2.6.1.42, 2.6.1.5, 2.6.1.57, 2.6.1.58, 2.6.1.9 | 1137131.3.1031_21.peg or 1137131.3.772_17.peg | -

Subsystem: Phenylalanine metabolism